# Cardiolipin Biosynthesis CL(18:4(6Z,9Z,12Z,15Z)/18:2(9Z,12Z)/16:1(9Z)/16:0) (SMP0660439)

Organism: Rattus norvegicus
Category: Metabolite Pathway / Metabolic
Propagated by homology from SMP0219855

## Description
Cardiolipin (CL) is an important component of the inner mitochondrial membrane where it constitutes about 20% of the total lipid composition. It is essential for the optimal function of numerous enzymes that are involved in mitochondrial energy metabolism (Wikipedia). Cardiolipin biosynthesis occurs mainly in the mitochondria, but there also exists an alternative synthesis route for CDP-diacylglycerol that takes place in the endoplasmic reticulum. This second route may supplement this pathway. All membrane-localized enzymes are coloured dark green in the image. First, dihydroxyacetone phosphate (or glycerone phosphate) from glycolysis is used by the cytosolic enzyme glycerol-3-phosphate dehydrogenase [NAD(+)] to synthesize sn-glycerol 3-phosphate. Second, the mitochondrial outer membrane enzyme glycerol-3-phosphate acyltransferase esterifies an acyl-group to the sn-1 position of sn-glycerol 3-phosphate to form 1-acyl-sn-glycerol 3-phosphate (lysophosphatidic acid or LPA). Third, the enzyme 1-acyl-sn-glycerol-3-phosphate acyltransferase converts LPA into phosphatidic acid (PA or 1,2-diacyl-sn-glycerol 3-phosphate) by esterifying an acyl-group to the sn-2 position of the glycerol backbone. PA is then transferred to the inner mitochondrial membrane to continue cardiolipin synthesis. Fourth, magnesium-dependent phosphatidate cytidylyltransferase catalyzes the conversion of PA into CDP-diacylglycerol. Fifth, CDP-diacylglycerol--glycerol-3-phosphate 3-phosphatidyltransferase synthesizes phosphatidylglycerophosphate (PGP). Sixth, phosphatidylglycerophosphatase and protein-tyrosine phosphatase dephosphorylates PGP to form phosphatidylglycerol (PG). Last, cardiolipin synthase catalyzes the synthesis of cardiolipin by transferring a phosphatidyl group from a second CDP-diacylglycerol to PG. It requires a divalent metal cation cofactor.

## References
PMID 15057822, PMID 22673903, PMID 15489334, PMID 15632090